KBase model GCF_001190745.1: Pentose phosphate pathway
Organism: Campylobacter gracilis
5 reactions and 4 genes.
The model file names no subsystems; reactions are grouped by the subsystem or pathway that their identifiers have in BiGG, VMH, KEGG or MetaCyc, so a group may be only a fragment of its pathway.

1. D-Ribulose-5-phosphate 3-epimerase (rxn01116_c0), EC 5.1.3.1
   D-Ribulose5-phosphate ⇌ D-Xylulose5-phosphate  (cytosol)
   Genes: CGRAC_RS08710
   KEGG R01529

2. Sedoheptulose-7-phosphate:D-glyceraldehyde-3-phosphate glycolaldehyde transferase (rxn01200_c0), EC 2.2.1.1
   Glyceraldehyde3-phosphate + Sedoheptulose7-phosphate ⇌ ribose-5-phosphate + D-Xylulose5-phosphate  (cytosol)
   Genes: CGRAC_RS01270
   KEGG R01641

3. ATP:D-ribose-5-phosphate diphosphotransferase (rxn00770_c0), EC 2.7.6.1
   ATP + ribose-5-phosphate ⇌ AMP + H+ + PRPP  (cytosol)
   Genes: CGRAC_RS08575
   KEGG R01049

4. D-Xylulose 5-phosphate D-glyceraldehyde-3-phosphate-lyase (adding phosphate; acetyl-phosphate-forming) (rxn01187_c0), EC 4.1.2.22, 4.1.2.9
   Phosphate + D-Xylulose5-phosphate → H2O + Glyceraldehyde3-phosphate + Acetylphosphate  (cytosol)
   KEGG R01621

5. sedoheptulose-7-phosphate:D-glyceraldehyde-3-phosphate glyceronetransferase (rxn01333_c0), EC 2.2.1.2
   Glyceraldehyde3-phosphate + Sedoheptulose7-phosphate ⇌ D-fructose-6-phosphate + D-Erythrose4-phosphate  (cytosol)
   Genes: CGRAC_RS02145
   KEGG R08575